ecoli_k12_genome (kshitijtandon/fisabio-gapseq-workshop): crotonyl-CoA/ethylmalonyl-CoA/hydroxybutyryl-CoA cycle (engineered)
Organism: an organism or community that the file does not name
8 reactions and 3 genes.

1. acetyl-CoA:glyoxylate C-acetyltransferase (thioester-hydrolysing, carboxymethyl-forming), EC 2.3.3.9, 4.1.3.2
   H2O + Glyoxalate + Acetyl-CoA → H+ + CoA + L-Malate  (cytosol)
   Genes: NP_417450.1
   KEGG R00472; MetaNetX MNXR101347

2. (R)-Methylmalonyl-CoA CoA-carbonylmutase, EC 5.4.99.2
   L-methylmalonyl-CoA ⇌ Succinyl-CoA  (cytosol)
   Genes: NP_417392.1
   KEGG R00833; MetaNetX MNXR101661

3. succinate-semialdehyde:NADP+ oxidoreductase (CoA-acylating), EC 1.2.1.76
   H+ + NADPH + Succinyl-CoA ⇌ NADP + CoA + 4-Oxobutanoate  (cytosol)
   Genes: NP_415757.1

4. acyl-CoA oxidase (octadecanoyl-CoA), peroxisomal, EC 1.3.3.6
   H+ + O2 + strcoa → H2O2 + (2E)-Octadecenoyl-CoA  (cytosol)

5. acyl-CoA oxidase (hexadecanoyl-CoA), peroxisomal, EC 1.3.3.6
   O2 + Palmitoyl-CoA → H2O2 + (2E)-Hexadecenoyl-CoA  (cytosol)

6. acyl-CoA oxidase, EC 1.3.3.6
   O2 + Myristoyl-CoA → H2O2 + (2E)-Tetradecenoyl-CoA  (cytosol)

7. acyl-CoA oxidase (dodecanoyl-CoA), peroxisomal, EC 1.3.3.6
   O2 + Lauroyl-CoA → H2O2 + (2E)-Dodecenoyl-CoA  (cytosol)

8. acyl-CoA oxidase (decanoyl-CoA), peroxisomal, EC 1.3.3.6
   O2 + Decanoyl-CoA → H2O2 + (2E)-Decenoyl-CoA  (cytosol)

Genes: NP_417450.1, NP_417392.1, NP_415757.1